One subsystem of lane122s000600_bin.5.s (franciscozorrilla/soil_auxo), a genome-scale metabolic model of an organism or community that the file does not name: 9 reactions and 5 genes.
The model file names no subsystems; reactions are grouped by the subsystem or pathway that their identifiers have in BiGG, VMH, KEGG or MetaCyc, so a group may be only a fragment of its pathway.

1. 6-phosphogluconate dehydratase, EC 4.2.1.12
   6-Phospho-D-gluconate => 2-Dehydro-3-deoxy-D-gluconate 6-phosphate + H2O  (cytosol)

2. 2-dehydro-3-deoxy-phosphogluconate aldolase, EC 4.1.2.14, 4.1.2.55
   2-Dehydro-3-deoxy-D-gluconate 6-phosphate => Glyceraldehyde 3-phosphate + Pyruvate  (cytosol)

3. Transaldolase, EC 2.2.1.2
   Glyceraldehyde 3-phosphate + Sedoheptulose 7-phosphate <=> D-Erythrose 4-phosphate + D-Fructose 6-phosphate  (cytosol)
   Genes: NODE_411_length_2128_cov_1_365188_4

4. Sedoheptulose 1,7-bisphosphate D-glyceraldehyde-3-phosphate-lyase, EC 4.1.2.13
   Sedoheptulose 1,7-bisphosphate <=> Dihydroxyacetone phosphate + D-Erythrose 4-phosphate  (cytosol)
   Genes: NODE_807_length_1653_cov_2_478426_2

5. Transketolase, EC 2.2.1.1
   D-Erythrose 4-phosphate + D-Xylulose 5-phosphate <=> D-Fructose 6-phosphate + Glyceraldehyde 3-phosphate  (cytosol)
   Genes: NODE_859_length_1611_cov_1_166232_1

6. Transketolase, EC 2.2.1.1
   Alpha-D-Ribose 5-phosphate + D-Xylulose 5-phosphate <=> Glyceraldehyde 3-phosphate + Sedoheptulose 7-phosphate  (cytosol)
   Genes: NODE_859_length_1611_cov_1_166232_1

7. Glucose 6 phosphate isomerase, EC 5.1.3.15, 5.3.1.9
   D-Glucose 6-phosphate <=> Beta D glucose 6 phosphate  (cytosol)
   Genes: NODE_166_length_2776_cov_1_539089_3

8. Ribose-5-phosphate isomerase, EC 5.3.1.6
   Alpha-D-Ribose 5-phosphate <=> D-Ribulose 5-phosphate  (cytosol)

9. Ribulose 5-phosphate 3-epimerase, EC 5.1.3.1
   D-Ribulose 5-phosphate <=> D-Xylulose 5-phosphate  (cytosol)
   Genes: NODE_92_length_3367_cov_1_921277_2

Genes: NODE_807_length_1653_cov_2_478426_2, NODE_166_length_2776_cov_1_539089_3, NODE_92_length_3367_cov_1_921277_2, NODE_411_length_2128_cov_1_365188_4, NODE_859_length_1611_cov_1_166232_1

Subsystem: Pentose phosphate pathway